De Novo Triacylglycerol Biosynthesis TG(21:0/12:0/i-22:0) (SMP0102140, PW103180)

Organism: Mus musculus
Category: Metabolic

Description
A triglyceride (TG, triacylglycerol, TAG, or triacylglyceride) is an ester derived from glycerol and three fatty acids. Triglycerides are the main constituents of body fat in humans and other animals, as well as vegetable fat. They are also present in the blood to enable the bidirectional transference of adipose fat and blood glucose from the liver, and are a major component of human skin oils (Wikipedia). De novo biosynthesis of triglycerides is also known as the phosphatidic acid pathway, and it is mainly associated with the liver and adipose tissue. All membrane-localized enzymes are coloured dark green in the image. First, dihydroxyacetone phosphate (or glycerone phosphate) from glycolysis is used by the cytosolic enzyme glycerol-3-phosphate dehydrogenase [NAD(+)] to synthesize sn-glycerol 3-phosphate. Second, the mitochondrial outer membrane enzyme glycerol-3-phosphate acyltransferase esterifies an acyl-group to the sn-1 position of sn-glycerol 3-phosphate to form 1-acyl-sn-glycerol 3-phosphate (lysophosphatidic acid or LPA). The next three steps are localized to the endoplasmic reticulum membrane. The enzyme 1-acyl-sn-glycerol-3-phosphate acyltransferase converts LPA into phosphatidic acid (1,2-diacyl-sn-glycerol 3-phosphate) by esterifying an acyl-group to the sn-2 position of the glycerol backbone. Next, magnesium-dependent phosphatidate phosphatase catalyzes the conversion of phosphatidic acid into diacylglycerol. Last, the enzyme diacylglycerol O-acyltransferase synthesizes triacylglycerol from diacylglycerol and a fatty acyl-CoA.

Steps
1. NADH + Dihydroxyacetone phosphate + Hydrogen Ion => NAD + Glycerol 3-phosphate; catalysed by Glycerol-3-phosphate dehydrogenase [NAD(+)], cytoplasmic (Gpd1)
2. Heneicosanoyl-CoA + Glycerol 3-phosphate => Coenzyme A + LPA(21:0/0:0); catalysed by Glycerol-3-phosphate acyltransferase 1, mitochondrial (Gpam)
3. Transport: LPA(21:0/0:0) [Mitochondrial Outer Membrane] => LPA(21:0/0:0) [Endoplasmic Reticulum Membrane]
4. LPA(21:0/0:0) + Lauroyl-CoA => Coenzyme A + PA(21:0/12:0); catalysed by 1-acyl-sn-glycerol-3-phosphate acyltransferase beta (Agpat2)
5. Water + PA(21:0/12:0) => DG(21:0/12:0/0:0) + Phosphate; catalysed by Phosphatidate phosphatase LPIN1 (Lpin1)
6. DG(21:0/12:0/0:0) + Isodocosanoyl-CoA => Coenzyme A + TG(21:0/12:0/i-22:0); catalysed by Diacylglycerol O-acyltransferase 1 (Dgat1)

Linked pathways
Glycolysis via Dihydroxyacetone phosphate

Proteins
Diacylglycerol O-acyltransferase 1 (Dgat1, Q9Z2A7); Glycerol-3-phosphate acyltransferase 1, mitochondrial (Gpam, Q61586); Phosphatidate phosphatase LPIN1 (Lpin1, Q91ZP3); 1-acyl-sn-glycerol-3-phosphate acyltransferase beta (Agpat2, Q8K3K7); Glycerol-3-phosphate dehydrogenase [NAD(+)], cytoplasmic (Gpd1, P13707)

Metabolites
Coenzyme A; DG(21:0/12:0/0:0); Dihydroxyacetone phosphate; Glycerol 3-phosphate; Heneicosanoyl-CoA; Hydrogen Ion; Isodocosanoyl-CoA; LPA(21:0/0:0); Lauroyl-CoA; NAD; NADH; PA(21:0/12:0); Phosphate; TG(21:0/12:0/i-22:0); Water